One subsystem of AGORA2 Vibrio parahaemolyticus AQ3810, a genome-scale metabolic model of Vibrio parahaemolyticus AQ3810, version 2.01: 26 reactions and 57 genes.

1. O3-Acetyl-L-serine acetate-lyase (adding 3,4-dihydroxypyridin-1-yl)
   3,4-Dihydroxypyridine + O-Acetyl-L-serine <=> 3-(3,4-Dihydroxypyridin-1-yl)-L-alanine + Acetate + 2 H+  (cytosol)
   Genes: WP_005459663.1 or D030_RS17195

2. aspartate kinase, irreversible
   L-aspartate + ATP => 4-Phospho-L-aspartate + ADP  (cytosol)
   Genes: (D030_RS09575 or D030_RS15805 or D030_RS09105 or D030_RS11625) or (D030_RS11590 or WP_005465149.1)

3. aspartate-semialdehyde dehydrogenase, EC 1.2.1.11
   L-Aspartate 4-semialdehyde + NADP+ + phosphate <=> 4-Phospho-L-aspartate + H+ + NADPH  (cytosol)
   Genes: (WP_005479551.1 or D030_RS08040 or D030_RS08325 or WP_005460137.1) or (D030_RS08040 or D030_RS08325 or WP_005460137.1 or WP_005479551.1)
   MetaNetX MNXR832

4. choline dehydrogenase, EC 1.1.1.-, 1.1.1.1
   Choline + NAD+ => betaine aldehyde + H+ + NADH  (cytosol)
   Genes: (WP_005463662.1 or D030_RS22300) or (WP_005454895.1 or WP_050601918.1 or WP_031842457.1 or WP_005460396.1 or WP_005461954.1 or D030_RS07020 or WP_005459658.1 or D030_RS08340 or D030_RS02075)
   Rhea 33054; KEGG R08557; MetaNetX MNXR96697

5. betaine-aldehyde dehydrogenase, EC 1.2.1.8
   betaine aldehyde + H2O + NAD+ => glycine betaine + 2 H+ + NADH  (cytosol)
   Genes: D030_RS22295
   Rhea 15308; KEGG R02565; MetaNetX MNXR96237

6. betaine-aldehyde dehydrogenase, EC 1.2.1.8
   betaine aldehyde + H2O + NADP+ => glycine betaine + 2 H+ + NADPH  (cytosol)
   Genes: D030_RS22295
   Rhea 30070; KEGG R02566; MetaNetX MNXR96238

7. homoserine dehydrogenase (NADH), EC 1.1.1.3
   L-homoserine + NAD+ <=> L-Aspartate 4-semialdehyde + H+ + NADH  (cytosol)
   Genes: (D030_RS11625 or D030_RS15805) or (D030_RS15805 or D030_RS11625)
   MetaNetX MNXR3044

8. homoserine dehydrogenase (NADPH), EC 1.1.1.3
   L-homoserine + NADP+ <=> L-Aspartate 4-semialdehyde + H+ + NADPH  (cytosol)
   Genes: (D030_RS11625 or D030_RS15805) or (D030_RS11625 or D030_RS15805)
   MetaNetX MNXR3045

9. homoserine kinase, EC 2.7.1.39
   ATP + L-homoserine => ADP + H+ + O-phosphonato-L-homoserine(2-)  (cytosol)
   Genes: D030_RS15800 or WP_031843087.1
   Rhea 13988; KEGG R01771; MetaNetX MNXR100737

10. Threonine Synthase, EC 4.2.3.1
   H2O + O-phosphonato-L-homoserine(2-) => phosphate + L-threonine  (cytosol)
   Genes: D030_RS15795 or WP_005479592.1
   KEGG R01466; MetaNetX MNXR104846

11. Threonine aldolase
   L-threonine => Acetaldehyde + Glycine  (cytosol)
   Genes: D030_RS23095 or D030_RS03260

12. glycine-cleavage complex, EC 1.4.4.2
   Glycine + H+ + Lipoylprotein => S-Aminomethyldihydrolipoylprotein + CO2  (cytosol)
   Genes: D030_RS03285
   MetaNetX MNXR55549

13. glycine cleavage complex, EC 2.1.2.10
   S-Aminomethyldihydrolipoylprotein + 5,6,7,8-Tetrahydrofolate => Dihydrolipolprotein + 5,10-Methylenetetrahydrofolate + Ammonium  (cytosol)
   Genes: (D030_RS03305 and D030_RS03290) or (WP_005462651.1 or WP_005457769.1 or D030_RS19675)
   MetaNetX MNXR82977

14. glycine-cleavage complex, EC 1.8.1.4
   Dihydrolipolprotein + NAD+ => H+ + Lipoylprotein + NADH  (cytosol)
   Genes: WP_005457207.1 or (D030_RS03285 and D030_RS03290) or unknown genes and D030_RS03290)
   MetaNetX MNXR2572

15. L-threonine dehydrogenase, EC 1.1.1.103
   NAD+ + L-threonine => L-2-amino-3-oxobutanoic acid + H+ + NADH  (cytosol)
   Genes: WP_031842895.1 or WP_031842895.1
   MetaNetX MNXR69968

16. L-Threonine Deaminase, EC 4.3.1.19
   L-threonine => 2-Oxobutanoate + Ammonium  (cytosol)
   Genes: D030_RS10160
   KEGG R00996; MetaNetX MNXR104714

17. O-carbamoyl-L-serine ammonia-lyase (decarboxylating; pyruvate-forming)
   H2O + H+ + O-Carbamoyl-L-serine <=> CO2 + 2 Ammonium + Pyruvate  (cytosol)
   Genes: WP_005483216.1

18. serine-pyruvate aminotransferase, EC 2.6.1.51
   Pyruvate + L-serine <=> L-alanine + 3-hydroxypyruvate  (cytosol)
   Genes: D030_RS09115 and D030_RS09115
   KEGG R00585; MetaNetX MNXR104504

19. glycerate dehydrogenase, EC 1.1.1.29
   H+ + 3-hydroxypyruvate + NADH <=> D-glycerate + NAD+  (cytosol)
   Genes: D030_RS09300 or WP_005457059.1 or D030_RS09300
   MetaNetX MNXR2769

20. Glycerate dehydrogenase (NADP), EC 1.1.1.79, 1.1.1.81
   H+ + 3-hydroxypyruvate + NADPH <=> D-glycerate + NADP+  (cytosol)
   Genes: D030_RS09300 or D030_RS09300
   MetaNetX MNXR3016

21. 3-Phospho-D-glycerateNAD+ 2-oxidoreductase, EC 1.1.1.95
   3-Phospho-D-glycerate + NAD+ <=> 3-phosphonatooxypyruvate(3-) + H+ + NADH  (cytosol)
   Genes: D030_RS09810 or WP_005482463.1 or D030_RS14850
   MetaNetX MNXR4184

22. Phosphoserine Transaminase, EC 2.6.1.52
   3-phosphonatooxypyruvate(3-) + L-glutamate => 2-Oxoglutarate + O-Phospho-L-serine  (cytosol)
   Genes: D030_RS06205
   Rhea 14332; KEGG R04173; MetaNetX MNXR103225

23. Phosphoserine Phosphatase (L-Serine), EC 3.1.3.3
   H2O + O-Phospho-L-serine => phosphate + L-serine  (cytosol)
   Genes: WP_005456072.1 or D030_RS01035 or D030_RS18885 or D030_RS14350
   Rhea 21211; KEGG R00582; MetaNetX MNXR103260

24. glycine hydroxymethyltransferase
   L-serine + 5,6,7,8-Tetrahydrofolate => Glycine + H2O + 5,10-Methylenetetrahydrofolate  (cytosol)
   Genes: WP_005479594.1 or D030_RS23680

25. Serine racemase, EC 5.1.1.10, 5.1.1.18
   L-serine <=> D-serine  (cytosol)
   Genes: D030_RS08655 or D030_RS23035

26. d_Serine deaminase, EC 4.3.1.18
   D-serine => Ammonium + Pyruvate  (cytosol)
   Genes: D030_RS06210 or WP_031842465.1
   MetaNetX MNXR84189

Subsystem: Glycine, serine, alanine, and threonine metabolism